One subsystem of (lab-lplawcfs1)-(Lactobacillus_plantarum_WCFS1_includingChargeChemForm).seqplus (SystemsBioinformatics/metadraft), a genome-scale metabolic model of Lactiplantibacillus plantarum WCFS1: 7 reactions and 10 genes.
The model file names no subsystems; reactions are grouped by the subsystem or pathway that their identifiers have in BiGG, VMH, KEGG or MetaCyc, so a group may be only a fragment of its pathway.

1. 6 phosphogluconolactonase, EC 3.1.1.31
   H2O + 6 phospho D glucono 1 5 lactone => H + 6 Phospho D gluconate  (cytosol)
   Genes: lp_2219

2. Glucose 6 phosphate isomerase, EC 5.1.3.15, 5.3.1.9
   D Glucose 6 phosphate <=> beta D glucose 6 phosphate  (cytosol)
   Genes: lp_2502

3. ribose 5 phosphate isomerase, EC 5.3.1.6
   alpha D Ribose 5 phosphate <=> D Ribulose 5 phosphate  (cytosol)
   Genes: lp_0602 or lp_0354

4. ribulose 5 phosphate 3 epimerase, EC 5.1.3.1
   D Ribulose 5 phosphate <=> D Xylulose 5 phosphate  (cytosol)
   Genes: lp_1621

5. phosphoketolase
   Phosphate + D Xylulose 5 phosphate <=> H2O + Acetyl phosphate + Glyceraldehyde 3 phosphate  (cytosol)
   Genes: lp_3551 and lp_2659

6. transketolase, EC 2.2.1.1
   alpha D Ribose 5 phosphate + D Xylulose 5 phosphate <=> Glyceraldehyde 3 phosphate + Sedoheptulose 7 phosphate  (cytosol)
   Genes: lp_3135 or lp_3538 or lp_1083

7. transketolase, EC 2.2.1.1
   D Erythrose 4 phosphate + D Xylulose 5 phosphate <=> D Fructose 6 phosphate + Glyceraldehyde 3 phosphate  (cytosol)
   Genes: lp_3135 or lp_3538 or lp_1083

Genes: lp_2219, lp_3551, lp_2659, lp_2502, lp_3135, lp_3538, lp_1083, lp_1621, lp_0602, lp_0354

Subsystem: Pentose phosphate pathway